phaeogem Phytophthora infestans: C4 photosynthetic carbon assimilation cycle, NAD-ME type
Organism: Phytophthora infestans
9 reactions and 44 genes.

reaction | equation | compartment | EC | gene rule | PMID
oxaloacetate decarboxylase | (S)-malate + NAD+ => NADH + pyruvate + CO2 | cytosol | - | (PITG_17753T0) or (PITG_11065T0) or (PITG_15242T0 and PITG_15243T0) or (PITG_06604T0) or (PITG_17471T0) | -
L-Alanine:2-oxoglutarate aminotransferase | 2-oxoglutarate + L-alanine <=> L-glutamate + pyruvate | cytosol | - | (PITG_03599T0 and PITG_03593T0) or (PITG_07814T0) | -
L-Aspartate:2-oxoglutarate aminotransferase | L-aspartate + 2-oxoglutarate <=> oxaloacetate + L-glutamate | cytosol | - | (PITG_02256T0) or (PITG_01195T0 and PITG_01188T0) or (PITG_14156T0) or (PITG_09778T0) or (PITG_01193T0) or (PITG_10610T0) | -
L-Aspartate:2-oxoglutarate aminotransferase | 2-oxoglutarate + L-aspartate <=> oxaloacetate + L-glutamate | cytosol | - | (PITG_02256T0) or (PITG_01195T0 and PITG_01188T0) | -
L-Alanine:2-oxoglutarate aminotransferase | 2-oxoglutarate + L-alanine <=> L-glutamate + pyruvate | cytosol | - | (PITG_03599T0 and PITG_03593T0) or (PITG_07814T0) | -
ATP:pyruvate,orthophosphate phosphotransferase | pyruvate + phosphate + ATP <=> H+ + phosphoenolpyruvate + AMP + diphosphate | cytosol | - | (PITG_03723T0 and PITG_22630T0) or (PITG_03724T0 and PITG_03721T0) or (PITG_03723T0) | -
phosphoenolpyruvate carboxylase | phosphoenolpyruvate + hydrogencarbonate => phosphate + oxaloacetate | cytosol | - | PITG_00165T0 | -
(S)-malate:NAD+ oxidoreductase | (S)-malate + NAD+ <=> oxaloacetate + NADH + H+ | cytosol | - | (PITG_21153T0 and PITG_13614T0) or (PITG_15476T0) or (PITG_03916T0) or (PITG_11088T0) or (PITG_13614T0) | -
Carbonic acid hydro-lyase | hydrogencarbonate + H+ <=> CO2 + H2O | cytosol | - | (PITG_19282T0) or (PITG_08497T0) or (PITG_01945T0) or (PITG_17845T0 and PITG_17837T0 and PITG_01908T0 and PITG_21981T0 and PITG_17848T0 and PITG_17844T0 and PITG_17808T0 and PITG_14412T0 and PITG_17846T0 and PITG_17842T0 and PITG_18284T0 and PITG_21980T0) or (PITG_00674T0 and PITG_00682T0 and PITG_00673T0) or (PITG_17845T0 and PITG_08497T0 and PITG_17837T0 and PITG_01908T0 and PITG_21981T0 and PITG_17848T0 and PITG_17844T0 and PITG_17808T0 and PITG_14412T0 and PITG_17846T0 and PITG_17842T0 and PITG_18284T0 and PITG_21980T0) | -

Genes: PITG_17753T0, PITG_11065T0, PITG_15242T0, PITG_15243T0, PITG_06604T0, PITG_17471T0, PITG_03599T0, PITG_03593T0, PITG_07814T0, PITG_02256T0, PITG_01195T0, PITG_01188T0, PITG_14156T0, PITG_09778T0, PITG_01193T0, PITG_10610T0, PITG_21153T0, PITG_13614T0, PITG_15476T0, PITG_03916T0, PITG_11088T0, PITG_00165T0, PITG_03723T0, PITG_22630T0, PITG_03724T0, PITG_03721T0, PITG_19282T0, PITG_08497T0, PITG_01945T0, PITG_17845T0, PITG_17837T0, PITG_01908T0, PITG_21981T0, PITG_17848T0, PITG_17844T0, PITG_17808T0, PITG_14412T0, PITG_17846T0, PITG_17842T0, PITG_18284T0, PITG_21980T0, PITG_00674T0, PITG_00682T0, PITG_00673T0